Biomass in Synechocystis sp. PCC 6803
Subsystem of Model_iJN678 (Doeme/ISB18), a genome-scale metabolic model of Synechocystis sp. PCC 6803. It holds 3 reactions.

reaction | equation | compartment | EC | gene rule | PMID
Ec_biomass_SynAuto | 53.4862 ATP [cytosol] + 4.4667e-05 NADH [cytosol] + 0.0017867 NAD+ [cytosol] + 48.7499 H2O [cytosol] + 0.000335 NADPH [cytosol] + 0.00011167 NADP+ [cytosol] + 0.13259 GTP [cytosol] + 0.000279 Acetyl-CoA [cytosol] + 3.1267e-05 Malonyl-CoA [cytosol] + 0.27871 L-Glutamate [cytosol] + 0.0001675 CoA [cytosol] + 0.00022333 Riboflavin [cytosol] + 0.25602 L-Glutamine [cytosol] + 0.000223 Adenosylcobalamin [cytosol] + 0.23149 L-Aspartate [cytosol] + 0.03327 Putrescine [cytosol] + 0.000223 10-Formyltetrahydrofolate [cytosol] + 0.00022333 5,6,7,8-Tetrahydrofolate [cytosol] + 0.01136 Ammonium [cytosol] + 0.39075 L-Alanine [cytosol] + 0.000223 chorismate [cytosol] + 0.23195 L-Arginine [cytosol] + 0.18658 L-Asparagine [cytosol] + 0.0034222 beta-Carotene [cytosol] + 0.0029056 Zeaxanthin [cytosol] + 0.0025182 Echinenone [cytosol] + 0.000223 S-Adenosyl-L-methionine [cytosol] + 0.090279 L-Methionine [cytosol] + 0.021191 Chlorophyll a [cytosol] + 0.0030293 Co2+ [cytosol] + 0.13735 UTP [cytosol] + 0.1241 CTP [cytosol] + 0.045834 L-Cysteine [cytosol] + 0.1926 L-Lysine [cytosol] + 0.024022 dCTP [cytosol] + 0.030329 1,2-Diacyl-3-beta-D-galactosyl-sn-glycerol (n-C16) [cytosol] + 0.020767 Digalactosyl-diacylglycerol(n-C16) [cytosol] + 0.0017653 1,2-Diacyl-3-beta-D-galactosyl-sn-glycerol (n-C16:1) [cytosol] + 0.0015338 Digalactosyl-diacylglycerol(n-C16:1) [cytosol] + 7.8137e-05 1,2-Diacyl-3-beta-D-galactosyl-sn-glycerol (n-C18:0) [cytosol] + 0.0003552 Digalactosyl-diacylglycerol(n-C18:0) [cytosol] + 0.00072349 1,2-Diacyl-3-beta-D-galactosyl-sn-glycerol (n-C18:1) [cytosol] + 0.00046418 Digalactosyl-diacylglycerol(n-C18:1) [cytosol] + 0.00072349 1,2-Diacyl-3-beta-D-galactosyl-sn-glycerol (n-C18:1) [cytosol] + 0.00046418 Digalactosyl-diacylglycerol(n-C18:1) [cytosol] + 0.0096572 1,2-Diacyl-3-beta-D-galactosyl-sn-glycerol (n-C18:2) [cytosol] + 0.0053017 Digalactosyl-diacylglycerol(n-C18:2) [cytosol] + 0.014397 1,2-Diacyl-3-beta-D-galactosyl-sn-glycerol (n-C18:3) [cytosol] + 0.011532 Digalactosyl-diacylglycerol(n-C18:3) [cytosol] + 7.2349e-05 1,2-Diacyl-3-beta-D-galactosyl-sn-glycerol (n-C18:3) [cytosol] + 0.00015136 Digalactosyl-diacylglycerol(n-C18:3) [cytosol] + 0.00043409 1,2-Diacyl-3-beta-D-galactosyl-sn-glycerol (n-C18:4) [cytosol] + 0.00062563 Digalactosyl-diacylglycerol(n-C18:4) [cytosol] + 0.006816 Fe2+ [cytosol] + 0.00022333 Protoheme [cytosol] + 0.0002233 FAD [cytosol] + 0.026402 dTTP [cytosol] + 0.0016142 gamma-Carotene [cytosol] + 0.26713 L-Serine [cytosol] + 0.33982 Glycine [cytosol] + 0.0002233 5,10-Methylenetetrahydrofolate [cytosol] + 0.21031 Glycogen [cytosol] + 0.000223 Reduced glutathione [cytosol] + 0.000223 Heme O [cytosol] + 0.000223 Heme A [cytosol] + 0.085649 L-Histidine [cytosol] + 0.28889 L-Isoleucine [cytosol] + 0.52501 L-Leucine [cytosol] + 0.025228 Lipid A Disaccharide [cytosol] + 0.000223 5-Methyltetrahydrofolate [cytosol] + 0.0075733 magnesium [cytosol] + 0.024092 dGTP [cytosol] + 0.026311 dATP [cytosol] + 0.23611 L-Proline [cytosol] + 0.0079965 Phosphatidylglycerol (dihexadecanoyl, n-C16:0) [cytosol] + 0.00013632 Phosphatidylglycerol (dihexadec-9-enoyl, n-C16:1) [cytosol] + 0.00027416 Phosphatidylglycerol (dioctadecanoyl, n-C18:0) [cytosol] + 0.00051025 Phosphatidylglycerol (dioctadec-enoyl, n-C18:1) [cytosol] + 0.00051025 Phosphatidylglycerol (dioctadec-9-enoyl, n-C18:1) [cytosol] + 0.0051823 Phosphatidylglycerol (dioctadec-9-12-dienoyl, n-C18:2) [cytosol] + 1e-06 Phosphatidylglycerol (dioctadec-6-9-12-trienoyl, n-C18:3) [cytosol] + 0.0012947 Phosphatidylglycerol (dioctadec-9-12-15-trienoyl, n-C18:3) [cytosol] + 1e-06 Phosphatidylglycerol (dioctadec-6-9-12-15-tetraenoyl, n-C18:4) [cytosol] + 0.18473 L-Phenylalanine [cytosol] + 0.025228 Peptidoglycan subunit of Synechocystis sp. PCC8603 [periplasm] + 5.353e-05 Undecaprenyl diphosphate [cytosol] + 0.003787 Sulfate [cytosol] + 0.0067443 Spermidine [cytosol] + 0.023887 Sulfoquinovosyldiacylglycerol (n-C16:0) [cytosol] + 0.0027596 Sulfoquinovosyldiacylglycerol (n-C16:1) [cytosol] + 0.00025246 Sulfoquinovosyldiacylglycerol (n-C18:3) [cytosol] + 0.00052434 Sulfoquinovosyldiacylglycerol (n-C18:0) [cytosol] + 0.0030684 Sulfoquinovosyldiacylglycerol (n-C18:1) [cytosol] + 0.0030684 Sulfoquinovosyldiacylglycerol (n-C18:1) [cytosol] + 0.0081564 Sulfoquinovosyldiacylglycerol (n-C18:2) [cytosol] + 0.00034956 Sulfoquinovosyldiacylglycerol (n-C18:3) [cytosol] + 1e-06 Sulfoquinovosyldiacylglycerol (n-C18:4) [cytosol] + 9.8267e-05 Succinyl-CoA [cytosol] + 0.25278 L-Threonine [cytosol] + 0.13426 L-Tyrosine [cytosol] + 1.4478e-05 gamma-Tocopherol [cytosol] + 0.00026324 alpha-Tocopherol [cytosol] + 0.00022376 delta-Tocopherol [cytosol] + 1.4478e-05 beta-Tocopherol [cytosol] + 0.071297 L-Tryptophan [cytosol] + 0.31019 L-Valine [cytosol] + 0.0016444 Phylloquinone [cytosol] + 0.003787 Sodium [cytosol] + 0.1692 potassium [cytosol] + 0.0030293 Molybdate [cytosol] + 0.006816 Fe3+ [cytosol] + 0.003029 Mn2+ [cytosol] + 0.003008 Cu2+ [cytosol] + 0.003008 Zinc [cytosol] + 0.004512 Calcium [cytosol] → 53.35 ADP [cytosol] + 53.35 H+ [cytosol] + 0.63107 Diphosphate [cytosol] + 53.3462 Phosphate [cytosol] | several | - | - | -
Ec_biomass_SynMixo | 38.5262 ATP [cytosol] + 4.4667e-05 NADH [cytosol] + 0.0017867 NAD+ [cytosol] + 33.7899 H2O [cytosol] + 0.000335 NADPH [cytosol] + 0.00011167 NADP+ [cytosol] + 0.13259 GTP [cytosol] + 0.000279 Acetyl-CoA [cytosol] + 3.1267e-05 Malonyl-CoA [cytosol] + 0.27871 L-Glutamate [cytosol] + 0.0001675 CoA [cytosol] + 0.00022333 Riboflavin [cytosol] + 0.25602 L-Glutamine [cytosol] + 0.000223 Adenosylcobalamin [cytosol] + 0.23149 L-Aspartate [cytosol] + 0.03327 Putrescine [cytosol] + 0.000223 10-Formyltetrahydrofolate [cytosol] + 0.00022333 5,6,7,8-Tetrahydrofolate [cytosol] + 0.01136 Ammonium [cytosol] + 0.39075 L-Alanine [cytosol] + 0.000223 chorismate [cytosol] + 0.23195 L-Arginine [cytosol] + 0.18658 L-Asparagine [cytosol] + 0.0034222 beta-Carotene [cytosol] + 0.0029056 Zeaxanthin [cytosol] + 0.0025182 Echinenone [cytosol] + 0.000223 S-Adenosyl-L-methionine [cytosol] + 0.090279 L-Methionine [cytosol] + 0.021191 Chlorophyll a [cytosol] + 0.0030293 Co2+ [cytosol] + 0.13735 UTP [cytosol] + 0.1241 CTP [cytosol] + 0.045834 L-Cysteine [cytosol] + 0.1926 L-Lysine [cytosol] + 0.024022 dCTP [cytosol] + 0.030329 1,2-Diacyl-3-beta-D-galactosyl-sn-glycerol (n-C16) [cytosol] + 0.020767 Digalactosyl-diacylglycerol(n-C16) [cytosol] + 0.0017653 1,2-Diacyl-3-beta-D-galactosyl-sn-glycerol (n-C16:1) [cytosol] + 0.0015338 Digalactosyl-diacylglycerol(n-C16:1) [cytosol] + 7.8137e-05 1,2-Diacyl-3-beta-D-galactosyl-sn-glycerol (n-C18:0) [cytosol] + 0.0003552 Digalactosyl-diacylglycerol(n-C18:0) [cytosol] + 0.00072349 1,2-Diacyl-3-beta-D-galactosyl-sn-glycerol (n-C18:1) [cytosol] + 0.00046418 Digalactosyl-diacylglycerol(n-C18:1) [cytosol] + 0.00072349 1,2-Diacyl-3-beta-D-galactosyl-sn-glycerol (n-C18:1) [cytosol] + 0.00046418 Digalactosyl-diacylglycerol(n-C18:1) [cytosol] + 0.0096572 1,2-Diacyl-3-beta-D-galactosyl-sn-glycerol (n-C18:2) [cytosol] + 0.0053017 Digalactosyl-diacylglycerol(n-C18:2) [cytosol] + 0.014397 1,2-Diacyl-3-beta-D-galactosyl-sn-glycerol (n-C18:3) [cytosol] + 0.011532 Digalactosyl-diacylglycerol(n-C18:3) [cytosol] + 7.2349e-05 1,2-Diacyl-3-beta-D-galactosyl-sn-glycerol (n-C18:3) [cytosol] + 0.00015136 Digalactosyl-diacylglycerol(n-C18:3) [cytosol] + 0.00043409 1,2-Diacyl-3-beta-D-galactosyl-sn-glycerol (n-C18:4) [cytosol] + 0.00062563 Digalactosyl-diacylglycerol(n-C18:4) [cytosol] + 0.006816 Fe2+ [cytosol] + 0.00022333 Protoheme [cytosol] + 0.0002233 FAD [cytosol] + 0.026402 dTTP [cytosol] + 0.0016142 gamma-Carotene [cytosol] + 0.26713 L-Serine [cytosol] + 0.33982 Glycine [cytosol] + 0.0002233 5,10-Methylenetetrahydrofolate [cytosol] + 0.000223 Reduced glutathione [cytosol] + 0.000223 Heme O [cytosol] + 0.000223 Heme A [cytosol] + 0.085649 L-Histidine [cytosol] + 0.28889 L-Isoleucine [cytosol] + 0.52501 L-Leucine [cytosol] + 0.025228 Lipid A Disaccharide [cytosol] + 0.000223 5-Methyltetrahydrofolate [cytosol] + 0.0075733 magnesium [cytosol] + 0.024092 dGTP [cytosol] + 0.026311 dATP [cytosol] + 0.23611 L-Proline [cytosol] + 0.0079965 Phosphatidylglycerol (dihexadecanoyl, n-C16:0) [cytosol] + 0.00013632 Phosphatidylglycerol (dihexadec-9-enoyl, n-C16:1) [cytosol] + 0.00027416 Phosphatidylglycerol (dioctadecanoyl, n-C18:0) [cytosol] + 0.00051025 Phosphatidylglycerol (dioctadec-enoyl, n-C18:1) [cytosol] + 0.00051025 Phosphatidylglycerol (dioctadec-9-enoyl, n-C18:1) [cytosol] + 0.0051823 Phosphatidylglycerol (dioctadec-9-12-dienoyl, n-C18:2) [cytosol] + 1e-06 Phosphatidylglycerol (dioctadec-6-9-12-trienoyl, n-C18:3) [cytosol] + 0.0012947 Phosphatidylglycerol (dioctadec-9-12-15-trienoyl, n-C18:3) [cytosol] + 1e-06 Phosphatidylglycerol (dioctadec-6-9-12-15-tetraenoyl, n-C18:4) [cytosol] + 0.18473 L-Phenylalanine [cytosol] + 0.025228 Peptidoglycan subunit of Synechocystis sp. PCC8603 [periplasm] + 5.353e-05 Undecaprenyl diphosphate [cytosol] + 0.003787 Sulfate [cytosol] + 0.0067443 Spermidine [cytosol] + 0.023887 Sulfoquinovosyldiacylglycerol (n-C16:0) [cytosol] + 0.0027596 Sulfoquinovosyldiacylglycerol (n-C16:1) [cytosol] + 0.00025246 Sulfoquinovosyldiacylglycerol (n-C18:3) [cytosol] + 0.00052434 Sulfoquinovosyldiacylglycerol (n-C18:0) [cytosol] + 0.0030684 Sulfoquinovosyldiacylglycerol (n-C18:1) [cytosol] + 0.0030684 Sulfoquinovosyldiacylglycerol (n-C18:1) [cytosol] + 0.0081564 Sulfoquinovosyldiacylglycerol (n-C18:2) [cytosol] + 0.00034956 Sulfoquinovosyldiacylglycerol (n-C18:3) [cytosol] + 1e-06 Sulfoquinovosyldiacylglycerol (n-C18:4) [cytosol] + 9.8267e-05 Succinyl-CoA [cytosol] + 0.25278 L-Threonine [cytosol] + 0.13426 L-Tyrosine [cytosol] + 1.4478e-05 gamma-Tocopherol [cytosol] + 0.00026324 alpha-Tocopherol [cytosol] + 0.00022376 delta-Tocopherol [cytosol] + 1.4478e-05 beta-Tocopherol [cytosol] + 0.071297 L-Tryptophan [cytosol] + 0.31019 L-Valine [cytosol] + 0.0016444 Phylloquinone [cytosol] + 0.003787 Sodium [cytosol] + 0.1692 potassium [cytosol] + 0.0030293 Molybdate [cytosol] + 0.006816 Fe3+ [cytosol] + 0.003029 Mn2+ [cytosol] + 0.003008 Cu2+ [cytosol] + 0.003008 Zinc [cytosol] + 0.004512 Calcium [cytosol] → 38.39 ADP [cytosol] + 38.39 H+ [cytosol] + 0.63107 Diphosphate [cytosol] + 38.3862 Phosphate [cytosol] | several | - | - | -
Ec_biomass_SynHetero | 39.3462 ATP [cytosol] + 4.4667e-05 NADH [cytosol] + 0.0017867 NAD+ [cytosol] + 34.6099 H2O [cytosol] + 0.000335 NADPH [cytosol] + 0.00011167 NADP+ [cytosol] + 0.13259 GTP [cytosol] + 0.000279 Acetyl-CoA [cytosol] + 3.1267e-05 Malonyl-CoA [cytosol] + 0.27871 L-Glutamate [cytosol] + 0.0001675 CoA [cytosol] + 0.00022333 Riboflavin [cytosol] + 0.25602 L-Glutamine [cytosol] + 0.000223 Adenosylcobalamin [cytosol] + 0.23149 L-Aspartate [cytosol] + 0.03327 Putrescine [cytosol] + 0.000223 10-Formyltetrahydrofolate [cytosol] + 0.00022333 5,6,7,8-Tetrahydrofolate [cytosol] + 0.01136 Ammonium [cytosol] + 0.39075 L-Alanine [cytosol] + 0.000223 chorismate [cytosol] + 0.23195 L-Arginine [cytosol] + 0.18658 L-Asparagine [cytosol] + 0.0034222 beta-Carotene [cytosol] + 0.0029056 Zeaxanthin [cytosol] + 0.0025182 Echinenone [cytosol] + 0.000223 S-Adenosyl-L-methionine [cytosol] + 0.090279 L-Methionine [cytosol] + 0.021191 Chlorophyll a [cytosol] + 0.0030293 Co2+ [cytosol] + 0.13735 UTP [cytosol] + 0.1241 CTP [cytosol] + 0.045834 L-Cysteine [cytosol] + 0.1926 L-Lysine [cytosol] + 0.024022 dCTP [cytosol] + 0.030329 1,2-Diacyl-3-beta-D-galactosyl-sn-glycerol (n-C16) [cytosol] + 0.020767 Digalactosyl-diacylglycerol(n-C16) [cytosol] + 0.0017653 1,2-Diacyl-3-beta-D-galactosyl-sn-glycerol (n-C16:1) [cytosol] + 0.0015338 Digalactosyl-diacylglycerol(n-C16:1) [cytosol] + 7.8137e-05 1,2-Diacyl-3-beta-D-galactosyl-sn-glycerol (n-C18:0) [cytosol] + 0.0003552 Digalactosyl-diacylglycerol(n-C18:0) [cytosol] + 0.00072349 1,2-Diacyl-3-beta-D-galactosyl-sn-glycerol (n-C18:1) [cytosol] + 0.00046418 Digalactosyl-diacylglycerol(n-C18:1) [cytosol] + 0.00072349 1,2-Diacyl-3-beta-D-galactosyl-sn-glycerol (n-C18:1) [cytosol] + 0.00046418 Digalactosyl-diacylglycerol(n-C18:1) [cytosol] + 0.0096572 1,2-Diacyl-3-beta-D-galactosyl-sn-glycerol (n-C18:2) [cytosol] + 0.0053017 Digalactosyl-diacylglycerol(n-C18:2) [cytosol] + 0.014397 1,2-Diacyl-3-beta-D-galactosyl-sn-glycerol (n-C18:3) [cytosol] + 0.011532 Digalactosyl-diacylglycerol(n-C18:3) [cytosol] + 7.2349e-05 1,2-Diacyl-3-beta-D-galactosyl-sn-glycerol (n-C18:3) [cytosol] + 0.00015136 Digalactosyl-diacylglycerol(n-C18:3) [cytosol] + 0.00043409 1,2-Diacyl-3-beta-D-galactosyl-sn-glycerol (n-C18:4) [cytosol] + 0.00062563 Digalactosyl-diacylglycerol(n-C18:4) [cytosol] + 0.006816 Fe2+ [cytosol] + 0.00022333 Protoheme [cytosol] + 0.0002233 FAD [cytosol] + 0.026402 dTTP [cytosol] + 0.0016142 gamma-Carotene [cytosol] + 0.26713 L-Serine [cytosol] + 0.33982 Glycine [cytosol] + 0.0002233 5,10-Methylenetetrahydrofolate [cytosol] + 0.000223 Reduced glutathione [cytosol] + 0.000223 Heme O [cytosol] + 0.000223 Heme A [cytosol] + 0.085649 L-Histidine [cytosol] + 0.28889 L-Isoleucine [cytosol] + 0.52501 L-Leucine [cytosol] + 0.025228 Lipid A Disaccharide [cytosol] + 0.000223 5-Methyltetrahydrofolate [cytosol] + 0.0075733 magnesium [cytosol] + 0.024092 dGTP [cytosol] + 0.026311 dATP [cytosol] + 0.23611 L-Proline [cytosol] + 0.0079965 Phosphatidylglycerol (dihexadecanoyl, n-C16:0) [cytosol] + 0.00013632 Phosphatidylglycerol (dihexadec-9-enoyl, n-C16:1) [cytosol] + 0.00027416 Phosphatidylglycerol (dioctadecanoyl, n-C18:0) [cytosol] + 0.00051025 Phosphatidylglycerol (dioctadec-enoyl, n-C18:1) [cytosol] + 0.00051025 Phosphatidylglycerol (dioctadec-9-enoyl, n-C18:1) [cytosol] + 0.0051823 Phosphatidylglycerol (dioctadec-9-12-dienoyl, n-C18:2) [cytosol] + 1e-06 Phosphatidylglycerol (dioctadec-6-9-12-trienoyl, n-C18:3) [cytosol] + 0.0012947 Phosphatidylglycerol (dioctadec-9-12-15-trienoyl, n-C18:3) [cytosol] + 1e-06 Phosphatidylglycerol (dioctadec-6-9-12-15-tetraenoyl, n-C18:4) [cytosol] + 0.18473 L-Phenylalanine [cytosol] + 0.025228 Peptidoglycan subunit of Synechocystis sp. PCC8603 [periplasm] + 5.353e-05 Undecaprenyl diphosphate [cytosol] + 0.003787 Sulfate [cytosol] + 0.0067443 Spermidine [cytosol] + 0.023887 Sulfoquinovosyldiacylglycerol (n-C16:0) [cytosol] + 0.0027596 Sulfoquinovosyldiacylglycerol (n-C16:1) [cytosol] + 0.00025246 Sulfoquinovosyldiacylglycerol (n-C18:3) [cytosol] + 0.00052434 Sulfoquinovosyldiacylglycerol (n-C18:0) [cytosol] + 0.0030684 Sulfoquinovosyldiacylglycerol (n-C18:1) [cytosol] + 0.0030684 Sulfoquinovosyldiacylglycerol (n-C18:1) [cytosol] + 0.0081564 Sulfoquinovosyldiacylglycerol (n-C18:2) [cytosol] + 0.00034956 Sulfoquinovosyldiacylglycerol (n-C18:3) [cytosol] + 1e-06 Sulfoquinovosyldiacylglycerol (n-C18:4) [cytosol] + 9.8267e-05 Succinyl-CoA [cytosol] + 0.25278 L-Threonine [cytosol] + 0.13426 L-Tyrosine [cytosol] + 1.4478e-05 gamma-Tocopherol [cytosol] + 0.00026324 alpha-Tocopherol [cytosol] + 0.00022376 delta-Tocopherol [cytosol] + 1.4478e-05 beta-Tocopherol [cytosol] + 0.071297 L-Tryptophan [cytosol] + 0.31019 L-Valine [cytosol] + 0.0016444 Phylloquinone [cytosol] + 0.003787 Sodium [cytosol] + 0.1692 potassium [cytosol] + 0.0030293 Molybdate [cytosol] + 0.006816 Fe3+ [cytosol] + 0.003029 Mn2+ [cytosol] + 0.003008 Cu2+ [cytosol] + 0.003008 Zinc [cytosol] + 0.004512 Calcium [cytosol] → 39.21 ADP [cytosol] + 39.21 H+ [cytosol] + 0.63107 Diphosphate [cytosol] + 39.2062 Phosphate [cytosol] | several | - | - | -